Achromobacter_insuavis_AXX-A_fna_assembly_RAST_fbamodel_SEED_model (opencobra/COBRA.papers): Alanine, aspartate and glutamate metabolism
Organism: Achromobacter insuavis
15 reactions and 39 genes.
The model file names no subsystems; reactions are grouped by the subsystem or pathway that their identifiers have in BiGG, VMH, KEGG or MetaCyc, so a group may be only a fragment of its pathway.

1. S 1 pyrroline 5 carboxylate NAD plus oxidoreductase (rxn00503_c0), EC 1.5.1.12
   2 H2O + NAD + 1-Pyrroline-5-carboxylate <-> NADH + L-Glutamate + H+  (cytosol_0)
   Genes: Achromobacter_insuavis_AXX-A.fna_assembly.RAST.CDS.6075 or Achromobacter_insuavis_AXX-A.fna_assembly.RAST.CDS.6076

2. L glutamine D fructose 6 phosphate isomerase deaminating (rxn00555_c0), EC 2.6.1.16
   L-Glutamine + D-fructose-6-phosphate <-> L-Glutamate + D-Glucosamine phosphate  (cytosol_0)
   Genes: Achromobacter_insuavis_AXX-A.fna_assembly.RAST.CDS.2384

3. L-Glutamate:NAD+ oxidoreductase (deaminating) (rxn00182_c0), EC 1.4.1.2, 1.4.1.3, 1.4.1.4
   H2O + NAD + L-Glutamate <-> NADH + NH3 + 2-Oxoglutarate + H+  (cytosol_0)
   Genes: Achromobacter_insuavis_AXX-A.fna_assembly.RAST.CDS.5418

4. 4-Aminobutanoate:2-oxoglutarate aminotransferase (rxn01204_c0), EC 2.6.1.19
   2-Oxoglutarate + GABA <-> L-Glutamate + 4-Oxobutanoate  (cytosol_0)
   Genes: Achromobacter_insuavis_AXX-A.fna_assembly.RAST.CDS.226

5. L-Glutamate:ammonia ligase (ADP-forming) (rxn00187_c0), EC 6.3.1.2
   ATP + NH3 + L-Glutamate -> ADP + Phosphate + L-Glutamine + H+  (cytosol_0)
   Genes: Achromobacter_insuavis_AXX-A.fna_assembly.RAST.CDS.4862 or Achromobacter_insuavis_AXX-A.fna_assembly.RAST.CDS.2070

6. L-aspartate:L-glutamine amido-ligase (AMP-forming) (rxn00416_c0), EC 6.3.5.4
   H2O + ATP + L-Aspartate + L-Glutamine -> PPi + AMP + L-Glutamate + 2 H+ + L-Asparagine  (cytosol_0)
   Genes: Achromobacter_insuavis_AXX-A.fna_assembly.RAST.CDS.1346

7. L-Glutamate:NADP+ oxidoreductase (deaminating) (rxn00184_c0), EC 1.4.1.3, 1.4.1.4
   H2O + NADP + L-Glutamate <-> NADPH + NH3 + 2-Oxoglutarate + H+  (cytosol_0)
   Genes: Achromobacter_insuavis_AXX-A.fna_assembly.RAST.CDS.5418 or Achromobacter_insuavis_AXX-A.fna_assembly.RAST.CDS.1779

8. L-Aspartate:2-oxoglutarate aminotransferase (rxn00260_c0), EC 2.6.1.1
   2-Oxoglutarate + L-Aspartate <-> L-Glutamate + Oxaloacetate  (cytosol_0)
   Genes: Achromobacter_insuavis_AXX-A.fna_assembly.RAST.CDS.3785 or Achromobacter_insuavis_AXX-A.fna_assembly.RAST.CDS.445 or Achromobacter_insuavis_AXX-A.fna_assembly.RAST.CDS.1358 or Achromobacter_insuavis_AXX-A.fna_assembly.RAST.CDS.4666 or Achromobacter_insuavis_AXX-A.fna_assembly.RAST.CDS.1024 or Achromobacter_insuavis_AXX-A.fna_assembly.RAST.CDS.4235 or Achromobacter_insuavis_AXX-A.fna_assembly.RAST.CDS.3235 or Achromobacter_insuavis_AXX-A.fna_assembly.RAST.CDS.1174 or Achromobacter_insuavis_AXX-A.fna_assembly.RAST.CDS.5196 or Achromobacter_insuavis_AXX-A.fna_assembly.RAST.CDS.2742 or Achromobacter_insuavis_AXX-A.fna_assembly.RAST.CDS.5352 or Achromobacter_insuavis_AXX-A.fna_assembly.RAST.CDS.2916 or Achromobacter_insuavis_AXX-A.fna_assembly.RAST.CDS.5271 or Achromobacter_insuavis_AXX-A.fna_assembly.RAST.CDS.5 or Achromobacter_insuavis_AXX-A.fna_assembly.RAST.CDS.2090 or Achromobacter_insuavis_AXX-A.fna_assembly.RAST.CDS.1415 or Achromobacter_insuavis_AXX-A.fna_assembly.RAST.CDS.6233 or Achromobacter_insuavis_AXX-A.fna_assembly.RAST.CDS.5381 or Achromobacter_insuavis_AXX-A.fna_assembly.RAST.CDS.1105

9. L-Glutamate:NADP+ oxidoreductase (transaminating) (rxn00085_c0), EC 1.4.1.13
   NADP + 2 L-Glutamate <-> NADPH + 2-Oxoglutarate + L-Glutamine + H+  (cytosol_0)
   Genes: Achromobacter_insuavis_AXX-A.fna_assembly.RAST.CDS.2354 and Achromobacter_insuavis_AXX-A.fna_assembly.RAST.CDS.2355

10. L-Glutamine amidohydrolase (rxn00189_c0), EC 3.5.1.2, 3.5.1.38, 6.3.5.4
   H2O + L-Glutamine -> NH3 + L-Glutamate  (cytosol_0)
   Genes: Achromobacter_insuavis_AXX-A.fna_assembly.RAST.CDS.4427

11. L-Asparagine amidohydrolase (rxn00342_c0), EC 3.5.1.1, 3.5.1.38
   H2O + L-Asparagine -> NH3 + L-Aspartate  (cytosol_0)
   Genes: Achromobacter_insuavis_AXX-A.fna_assembly.RAST.CDS.3216 or Achromobacter_insuavis_AXX-A.fna_assembly.RAST.CDS.2081

12. L-Citrulline:L-aspartate ligase (AMP-forming) (rxn01434_c0), EC 6.3.4.5
   ATP + L-Aspartate + Citrulline -> PPi + AMP + 2 H+ + L-Argininosuccinate  (cytosol_0)
   Genes: Achromobacter_insuavis_AXX-A.fna_assembly.RAST.CDS.3920

13. 2 Nomega L argininosuccinate arginine lyase fumarate forming (rxn00802_c0), EC 4.3.2.1
   L-Argininosuccinate <-> L-Arginine + Fumarate  (cytosol_0)
   Genes: Achromobacter_insuavis_AXX-A.fna_assembly.RAST.CDS.4424 or Achromobacter_insuavis_AXX-A.fna_assembly.RAST.CDS.1448 or Achromobacter_insuavis_AXX-A.fna_assembly.RAST.CDS.5609

14. L-Aspartate ammonia-lyase (rxn00347_c0), EC 3.5.1.38, 4.3.1.1
   L-Aspartate <-> NH3 + Fumarate  (cytosol_0)
   Genes: Achromobacter_insuavis_AXX-A.fna_assembly.RAST.CDS.4945

15. Succinate-semialdehyde:NAD+ oxidoreductase (rxn00508_c0), EC 1.2.1.16, 1.2.1.24
   H2O + NAD + 4-Oxobutanoate -> NADH + Succinate + 2 H+  (cytosol_0)
   Genes: Achromobacter_insuavis_AXX-A.fna_assembly.RAST.CDS.72